A KEGG organism pathway
Organism: Francisella philomiragia subsp. philomiragia ATCC 25017 (Prokaryotes > Bacteria > other Gammaproteobacteria > Francisella) (part 1 of 6)
Derived from the reference map by orthology, which does not show that the pathway is active here.

Reaction sequence 1
Step 1: Acetyl-[acyl-carrier protein] + Malonyl-[acyl-carrier protein] <=> Acetoacetyl-[acp]. Acetyl-[acyl-carrier protein] + Malonyl-[acyl-carrier protein] <=> Acetoacetyl-[acp] + CO2 + Acyl-carrier protein (R04355, EC 2.3.1.179, 2.3.1.41). Catalysed by 3-oxoacyl-[acyl-carrier-protein] synthase I: Fphi_1090; 3-oxoacyl-[acyl-carrier-protein] synthase II: Fphi_1093, Fphi_1347.
Step 2: Acetoacetyl-[acp] <=> (3R)-3-Hydroxybutanoyl-[acyl-carrier protein]. (3R)-3-Hydroxybutanoyl-[acyl-carrier protein] + NADP+ <=> Acetoacetyl-[acp] + NADPH + H+ (R04533, EC 1.1.1.100). Catalysed by 3-oxoacyl-[acyl-carrier protein] reductase: Fphi_1092, Fphi_1349.
Step 3: (3R)-3-Hydroxybutanoyl-[acyl-carrier protein] <=> But-2-enoyl-[acyl-carrier protein]. (3R)-3-Hydroxybutanoyl-[acyl-carrier protein] <=> But-2-enoyl-[acyl-carrier protein] + H2O (R04428, EC 4.2.1.59). Catalysed by 3-hydroxyacyl-[acyl-carrier-protein] dehydratase: Fphi_1199.
Step 4: But-2-enoyl-[acyl-carrier protein] <=> Butyryl-[acp]. Butyryl-[acp] + NAD+ <=> But-2-enoyl-[acyl-carrier protein] + NADH + H+ (R04429, EC 1.3.1.9). Catalysed by enoyl-[acyl-carrier protein] reductase I: Fphi_1460. Alternatively: Butyryl-[acp] + NADP+ <=> But-2-enoyl-[acyl-carrier protein] + NADPH + H+ (R04430, EC 1.3.1.10). Catalysed by enoyl-[acyl-carrier protein] reductase I: Fphi_1460.
Step 5: Butyryl-[acp] + Malonyl-[acyl-carrier protein] <=> 3-Oxohexanoyl-[acp]. Butyryl-[acp] + Malonyl-[acyl-carrier protein] <=> 3-Oxohexanoyl-[acp] + CO2 + Acyl-carrier protein (R04952, EC 2.3.1.179, 2.3.1.41). Catalysed by 3-oxoacyl-[acyl-carrier-protein] synthase I: Fphi_1090; 3-oxoacyl-[acyl-carrier-protein] synthase II: Fphi_1093, Fphi_1347.
Step 6: 3-Oxohexanoyl-[acp] <=> (3R)-3-Hydroxyhexanoyl-[acyl-carrier protein]. (3R)-3-Hydroxyhexanoyl-[acyl-carrier protein] + NADP+ <=> 3-Oxohexanoyl-[acp] + NADPH + H+ (R04953, EC 1.1.1.100). Catalysed by 3-oxoacyl-[acyl-carrier protein] reductase: Fphi_1092, Fphi_1349.
Step 7: (3R)-3-Hydroxyhexanoyl-[acyl-carrier protein] <=> trans-Hex-2-enoyl-[acp]. (3R)-3-Hydroxyhexanoyl-[acyl-carrier protein] <=> trans-Hex-2-enoyl-[acp] + H2O (R04954, EC 4.2.1.59). Catalysed by 3-hydroxyacyl-[acyl-carrier-protein] dehydratase: Fphi_1199.
Step 8: trans-Hex-2-enoyl-[acp] <=> Hexanoyl-[acp]. Hexanoyl-[acp] + NAD+ <=> trans-Hex-2-enoyl-[acp] + NADH + H+ (R04955, EC 1.3.1.9). Catalysed by enoyl-[acyl-carrier protein] reductase I: Fphi_1460. Alternatively: Hexanoyl-[acp] + NADP+ <=> trans-Hex-2-enoyl-[acp] + NADPH + H+ (R04956, EC 1.3.1.10). Catalysed by enoyl-[acyl-carrier protein] reductase I: Fphi_1460.
Step 9: Hexanoyl-[acp] + Malonyl-[acyl-carrier protein] <=> 3-Oxooctanoyl-[acp]. Hexanoyl-[acp] + Malonyl-[acyl-carrier protein] <=> 3-Oxooctanoyl-[acp] + CO2 + Acyl-carrier protein (R04957, EC 2.3.1.179, 2.3.1.41). Catalysed by 3-oxoacyl-[acyl-carrier-protein] synthase I: Fphi_1090; 3-oxoacyl-[acyl-carrier-protein] synthase II: Fphi_1093, Fphi_1347.
Step 10: 3-Oxooctanoyl-[acp] <=> (3R)-3-Hydroxyoctanoyl-[acyl-carrier protein]. (3R)-3-Hydroxyoctanoyl-[acyl-carrier protein] + NADP+ <=> 3-Oxooctanoyl-[acp] + NADPH + H+ (R04536, EC 1.1.1.100). Catalysed by 3-oxoacyl-[acyl-carrier protein] reductase: Fphi_1092, Fphi_1349.
Step 11: (3R)-3-Hydroxyoctanoyl-[acyl-carrier protein] <=> trans-Oct-2-enoyl-[acp]. (3R)-3-Hydroxyoctanoyl-[acyl-carrier protein] <=> trans-Oct-2-enoyl-[acp] + H2O (R04537, EC 4.2.1.59). Catalysed by 3-hydroxyacyl-[acyl-carrier-protein] dehydratase: Fphi_1199.
Step 12: trans-Oct-2-enoyl-[acp] <=> Octanoyl-[acp]. Octanoyl-[acp] + NAD+ <=> trans-Oct-2-enoyl-[acp] + NADH + H+ (R04958, EC 1.3.1.9). Catalysed by enoyl-[acyl-carrier protein] reductase I: Fphi_1460. Alternatively: Octanoyl-[acp] + NADP+ <=> trans-Oct-2-enoyl-[acp] + NADPH + H+ (R04959, EC 1.3.1.10). Catalysed by enoyl-[acyl-carrier protein] reductase I: Fphi_1460.
Step 13: Octanoyl-[acp] + Malonyl-[acyl-carrier protein] <=> 3-Oxodecanoyl-[acp]. Octanoyl-[acp] + Malonyl-[acyl-carrier protein] <=> 3-Oxodecanoyl-[acp] + CO2 + Acyl-carrier protein (R04960, EC 2.3.1.179, 2.3.1.41). Catalysed by 3-oxoacyl-[acyl-carrier-protein] synthase I: Fphi_1090; 3-oxoacyl-[acyl-carrier-protein] synthase II: Fphi_1093, Fphi_1347.
Step 14: 3-Oxodecanoyl-[acp] <=> (3R)-3-Hydroxydecanoyl-[acyl-carrier protein]. (3R)-3-Hydroxydecanoyl-[acyl-carrier protein] + NADP+ <=> 3-Oxodecanoyl-[acp] + NADPH (R04534, EC 1.1.1.100). Catalysed by 3-oxoacyl-[acyl-carrier protein] reductase: Fphi_1092, Fphi_1349.
Step 15: (3R)-3-Hydroxydecanoyl-[acyl-carrier protein] <=> trans-Dec-2-enoyl-[acp]. (3R)-3-Hydroxydecanoyl-[acyl-carrier protein] <=> trans-Dec-2-enoyl-[acp] + H2O (R04535, EC 4.2.1.59). Catalysed by 3-hydroxyacyl-[acyl-carrier-protein] dehydratase: Fphi_1199.
Step 16: trans-Dec-2-enoyl-[acp] <=> Decanoyl-[acp]. Decanoyl-[acp] + NAD+ <=> trans-Dec-2-enoyl-[acp] + NADH + H+ (R04961, EC 1.3.1.9). Catalysed by enoyl-[acyl-carrier protein] reductase I: Fphi_1460. Alternatively: Decanoyl-[acp] + NADP+ <=> trans-Dec-2-enoyl-[acp] + NADPH + H+ (R04962, EC 1.3.1.10). Catalysed by enoyl-[acyl-carrier protein] reductase I: Fphi_1460.
Step 17: Decanoyl-[acp] + Malonyl-[acyl-carrier protein] <=> 3-Oxododecanoyl-[acp]. Decanoyl-[acp] + Malonyl-[acyl-carrier protein] <=> 3-Oxododecanoyl-[acp] + CO2 + Acyl-carrier protein (R04963, EC 2.3.1.179, 2.3.1.41). Catalysed by 3-oxoacyl-[acyl-carrier-protein] synthase I: Fphi_1090; 3-oxoacyl-[acyl-carrier-protein] synthase II: Fphi_1093, Fphi_1347.
Step 18: 3-Oxododecanoyl-[acp] <=> (3R)-3-Hydroxydodecanoyl-[acyl-carrier protein]. (3R)-3-Hydroxydodecanoyl-[acyl-carrier protein] + NADP+ <=> 3-Oxododecanoyl-[acp] + NADPH + H+ (R04964, EC 1.1.1.100). Catalysed by 3-oxoacyl-[acyl-carrier protein] reductase: Fphi_1092, Fphi_1349.
Step 19: (3R)-3-Hydroxydodecanoyl-[acyl-carrier protein] <=> trans-Dodec-2-enoyl-[acp]. (3R)-3-Hydroxydodecanoyl-[acyl-carrier protein] <=> trans-Dodec-2-enoyl-[acp] + H2O (R04965, EC 4.2.1.59). Catalysed by 3-hydroxyacyl-[acyl-carrier-protein] dehydratase: Fphi_1199.
Step 20: trans-Dodec-2-enoyl-[acp] <=> Dodecanoyl-[acyl-carrier protein]. Dodecanoyl-[acyl-carrier protein] + NAD+ <=> trans-Dodec-2-enoyl-[acp] + NADH + H+ (R04724, EC 1.3.1.9). Catalysed by enoyl-[acyl-carrier protein] reductase I: Fphi_1460. Alternatively: Dodecanoyl-[acyl-carrier protein] + NADP+ <=> trans-Dodec-2-enoyl-[acp] + NADPH + H+ (R04725, EC 1.3.1.10). Catalysed by enoyl-[acyl-carrier protein] reductase I: Fphi_1460.
Step 21: Dodecanoyl-[acyl-carrier protein] + Malonyl-[acyl-carrier protein] <=> 3-Oxotetradecanoyl-[acp]. Dodecanoyl-[acyl-carrier protein] + Malonyl-[acyl-carrier protein] <=> 3-Oxotetradecanoyl-[acp] + CO2 + Acyl-carrier protein (R04726, EC 2.3.1.179, 2.3.1.41). Catalysed by 3-oxoacyl-[acyl-carrier-protein] synthase I: Fphi_1090; 3-oxoacyl-[acyl-carrier-protein] synthase II: Fphi_1093, Fphi_1347.
Step 22: 3-Oxotetradecanoyl-[acp] <=> (3R)-3-Hydroxytetradecanoyl-[acyl-carrier protein]. (3R)-3-Hydroxytetradecanoyl-[acyl-carrier protein] + NADP+ <=> 3-Oxotetradecanoyl-[acp] + NADPH + H+ (R04566, EC 1.1.1.100). Catalysed by 3-oxoacyl-[acyl-carrier protein] reductase: Fphi_1092, Fphi_1349.
Step 23: (3R)-3-Hydroxytetradecanoyl-[acyl-carrier protein] <=> trans-Tetradec-2-enoyl-[acp]. (3R)-3-Hydroxytetradecanoyl-[acyl-carrier protein] <=> trans-Tetradec-2-enoyl-[acp] + H2O (R04568, EC 4.2.1.59). Catalysed by 3-hydroxyacyl-[acyl-carrier-protein] dehydratase: Fphi_1199.
Step 24: trans-Tetradec-2-enoyl-[acp] <=> Tetradecanoyl-[acp]. Tetradecanoyl-[acp] + NAD+ <=> trans-Tetradec-2-enoyl-[acp] + NADH + H+ (R04966, EC 1.3.1.9). Catalysed by enoyl-[acyl-carrier protein] reductase I: Fphi_1460. Alternatively: Tetradecanoyl-[acp] + NADP+ <=> trans-Tetradec-2-enoyl-[acp] + NADPH + H+ (R04967, EC 1.3.1.10). Catalysed by enoyl-[acyl-carrier protein] reductase I: Fphi_1460.
Step 25: Tetradecanoyl-[acp] + Malonyl-[acyl-carrier protein] <=> 3-Oxohexadecanoyl-[acp]. Tetradecanoyl-[acp] + Malonyl-[acyl-carrier protein] <=> 3-Oxohexadecanoyl-[acp] + CO2 + Acyl-carrier protein (R04968, EC 2.3.1.179, 2.3.1.41). Catalysed by 3-oxoacyl-[acyl-carrier-protein] synthase I: Fphi_1090; 3-oxoacyl-[acyl-carrier-protein] synthase II: Fphi_1093, Fphi_1347.
Step 26: 3-Oxohexadecanoyl-[acp] <=> (3R)-3-Hydroxypalmitoyl-[acyl-carrier protein]. (3R)-3-Hydroxypalmitoyl-[acyl-carrier protein] + NADP+ <=> 3-Oxohexadecanoyl-[acp] + NADPH + H+ (R04543, EC 1.1.1.100). Catalysed by 3-oxoacyl-[acyl-carrier protein] reductase: Fphi_1092, Fphi_1349.
Step 27: (3R)-3-Hydroxypalmitoyl-[acyl-carrier protein] <=> trans-Hexadec-2-enoyl-[acp]. (3R)-3-Hydroxypalmitoyl-[acyl-carrier protein] <=> trans-Hexadec-2-enoyl-[acp] + H2O (R04544, EC 4.2.1.59). Catalysed by 3-hydroxyacyl-[acyl-carrier-protein] dehydratase: Fphi_1199.
Step 28: trans-Hexadec-2-enoyl-[acp] <=> Hexadecanoyl-[acp]. Hexadecanoyl-[acp] + NAD+ <=> trans-Hexadec-2-enoyl-[acp] + NADH + H+ (R04969, EC 1.3.1.9). Catalysed by enoyl-[acyl-carrier protein] reductase I: Fphi_1460. Alternatively: Hexadecanoyl-[acp] + NADP+ <=> trans-Hexadec-2-enoyl-[acp] + NADPH + H+ (R04970, EC 1.3.1.10). Catalysed by enoyl-[acyl-carrier protein] reductase I: Fphi_1460.

Reaction sequence 2
Step 1: 5-Phospho-alpha-D-ribose 1-diphosphate + L-Glutamine <=> 5-Phosphoribosylamine. 5-Phosphoribosylamine + Diphosphate + L-Glutamate <=> L-Glutamine + 5-Phospho-alpha-D-ribose 1-diphosphate + H2O (R01072, EC 2.4.2.14). Catalysed by amidophosphoribosyltransferase: Fphi_0904.
Step 2: 5-Phosphoribosylamine <=> 5'-Phosphoribosylglycinamide. ATP + 5-Phosphoribosylamine + Glycine <=> ADP + Orthophosphate + 5'-Phosphoribosylglycinamide (R04144, EC 6.3.4.13). Catalysed by fusion protein PurCD: Fphi_0418.
Step 3: 5'-Phosphoribosylglycinamide <=> 5'-Phosphoribosyl-N-formylglycinamide. 10-Formyltetrahydrofolate + 5'-Phosphoribosylglycinamide <=> Tetrahydrofolate + 5'-Phosphoribosyl-N-formylglycinamide (R04325, EC 2.1.2.2). Catalysed by phosphoribosylglycinamide formyltransferase 1: Fphi_0417. Alternatively: Formate + ATP + 5'-Phosphoribosylglycinamide <=> ADP + Orthophosphate + 5'-Phosphoribosyl-N-formylglycinamide (R06974, EC 6.3.1.21). Catalysed by phosphoribosylglycinamide formyltransferase 2: Fphi_0863.
Step 4: 5'-Phosphoribosyl-N-formylglycinamide <=> 2-(Formamido)-N1-(5'-phosphoribosyl)acetamidine. ATP + 5'-Phosphoribosyl-N-formylglycinamide + L-Glutamine + H2O <=> ADP + Orthophosphate + 2-(Formamido)-N1-(5'-phosphoribosyl)acetamidine + L-Glutamate (R04463, EC 6.3.5.3). Catalysed by phosphoribosylformylglycinamidine synthase: Fphi_0905.
Step 5: 2-(Formamido)-N1-(5'-phosphoribosyl)acetamidine <=> Aminoimidazole ribotide. ATP + 2-(Formamido)-N1-(5'-phosphoribosyl)acetamidine <=> ADP + Orthophosphate + Aminoimidazole ribotide (R04208, EC 6.3.3.1). Catalysed by phosphoribosylformylglycinamidine cyclo-ligase: Fphi_0419.
Step 6: Aminoimidazole ribotide <=> 5-Carboxyamino-1-(5-phospho-D-ribosyl)imidazole. ATP + Aminoimidazole ribotide + HCO3- <=> ADP + Orthophosphate + 5-Carboxyamino-1-(5-phospho-D-ribosyl)imidazole (R07404, EC 6.3.4.18). Catalysed by 5-(carboxyamino)imidazole ribonucleotide synthase: Fphi_0414.
Step 7: 5-Carboxyamino-1-(5-phospho-D-ribosyl)imidazole <=> 1-(5-Phospho-D-ribosyl)-5-amino-4-imidazolecarboxylate (R07405, EC 5.4.99.18). Catalysed by 5-(carboxyamino)imidazole ribonucleotide mutase: Fphi_0416.
Step 8: 1-(5-Phospho-D-ribosyl)-5-amino-4-imidazolecarboxylate <=> 1-(5'-Phosphoribosyl)-5-amino-4-(N-succinocarboxamide)-imidazole. ATP + 1-(5-Phospho-D-ribosyl)-5-amino-4-imidazolecarboxylate + L-Aspartate <=> ADP + Orthophosphate + 1-(5'-Phosphoribosyl)-5-amino-4-(N-succinocarboxamide)-imidazole (R04591, EC 6.3.2.6). Catalysed by fusion protein PurCD: Fphi_0418.
Step 9: 1-(5'-Phosphoribosyl)-5-amino-4-(N-succinocarboxamide)-imidazole <=> 1-(5'-Phosphoribosyl)-5-amino-4-imidazolecarboxamide. 1-(5'-Phosphoribosyl)-5-amino-4-(N-succinocarboxamide)-imidazole <=> Fumarate + 1-(5'-Phosphoribosyl)-5-amino-4-imidazolecarboxamide (R04559, EC 4.3.2.2). Catalysed by adenylosuccinate lyase: Fphi_0911.
Step 10: 1-(5'-Phosphoribosyl)-5-amino-4-imidazolecarboxamide <=> 1-(5'-Phosphoribosyl)-5-formamido-4-imidazolecarboxamide. 10-Formyltetrahydrofolate + 1-(5'-Phosphoribosyl)-5-amino-4-imidazolecarboxamide <=> Tetrahydrofolate + 1-(5'-Phosphoribosyl)-5-formamido-4-imidazolecarboxamide (R04560, EC 2.1.2.3). Catalysed by phosphoribosylaminoimidazolecarboxamide formyltransferase / IMP cyclohydrolase: Fphi_0648.
Step 11: 1-(5'-Phosphoribosyl)-5-formamido-4-imidazolecarboxamide <=> IMP. IMP + H2O <=> 1-(5'-Phosphoribosyl)-5-formamido-4-imidazolecarboxamide (R01127, EC 3.5.4.10). Catalysed by phosphoribosylaminoimidazolecarboxamide formyltransferase / IMP cyclohydrolase: Fphi_0648.

Reaction sequence 3
Step 1: Acetyl-CoA + Oxaloacetate <=> Citrate. Citrate + CoA <=> Acetyl-CoA + H2O + Oxaloacetate (R00351, EC 2.3.3.1). Catalysed by citrate synthase: Fphi_0968.
Step 2: Citrate <=> Isocitrate. Citrate <=> cis-Aconitate + H2O (R01325, EC 4.2.1.3). Catalysed by aconitate hydratase A / 2-methylisocitrate dehydratase: Fphi_0995. Then: Isocitrate <=> cis-Aconitate + H2O (R01900, EC 4.2.1.3). Catalysed by aconitate hydratase A / 2-methylisocitrate dehydratase: Fphi_0995. Alternatively: Citrate <=> Isocitrate (R01324, EC 4.2.1.3). Catalysed by aconitate hydratase A / 2-methylisocitrate dehydratase: Fphi_0995.
Step 3: Isocitrate <=> 2-Oxoglutarate. Isocitrate + NADP+ <=> Oxalosuccinate + NADPH + H+ (R01899, EC 1.1.1.42). Catalysed by isocitrate dehydrogenase: Fphi_1241. Then: Oxalosuccinate <=> 2-Oxoglutarate + CO2 (R00268, EC 1.1.1.42). Catalysed by isocitrate dehydrogenase: Fphi_1241. Alternatively: Isocitrate + NADP+ <=> 2-Oxoglutarate + CO2 + NADPH + H+ (R00267, EC 1.1.1.42). Catalysed by isocitrate dehydrogenase: Fphi_1241.
Step 4: 2-Oxoglutarate + Enzyme N6-(lipoyl)lysine => [Dihydrolipoyllysine-residue succinyltransferase] S-succinyldihydrolipoyllysine. 2-Oxoglutarate + Thiamin diphosphate <=> 3-Carboxy-1-hydroxypropyl-ThPP + CO2 (R00621, EC 1.2.4.2). Catalysed by 2-oxoglutarate dehydrogenase E1 component: Fphi_0973. Then: 3-Carboxy-1-hydroxypropyl-ThPP + Enzyme N6-(lipoyl)lysine <=> [Dihydrolipoyllysine-residue succinyltransferase] S-succinyldihydrolipoyllysine + Thiamin diphosphate (R03316, EC 1.2.4.2). Catalysed by 2-oxoglutarate dehydrogenase E1 component: Fphi_0973. Alternatively: 2-Oxoglutarate + Enzyme N6-(lipoyl)lysine <=> [Dihydrolipoyllysine-residue succinyltransferase] S-succinyldihydrolipoyllysine + CO2 (R01700, EC 1.2.4.2). Catalysed by 2-oxoglutarate dehydrogenase E1 component: Fphi_0973.
Step 5: [Dihydrolipoyllysine-residue succinyltransferase] S-succinyldihydrolipoyllysine => Succinyl-CoA + Enzyme N6-(dihydrolipoyl)lysine. Succinyl-CoA + Enzyme N6-(dihydrolipoyl)lysine <=> CoA + [Dihydrolipoyllysine-residue succinyltransferase] S-succinyldihydrolipoyllysine (R02570, EC 2.3.1.61). Catalysed by 2-oxoglutarate dehydrogenase E2 component (dihydrolipoamide succinyltransferase): Fphi_0974.
Step 6: Enzyme N6-(dihydrolipoyl)lysine <=> Enzyme N6-(lipoyl)lysine. Enzyme N6-(dihydrolipoyl)lysine + NAD+ <=> Enzyme N6-(lipoyl)lysine + NADH + H+ (R07618, EC 1.8.1.4). Catalysed by dihydrolipoyl dehydrogenase: Fphi_1187.
Step 7: Succinyl-CoA <=> Succinate. ATP + Succinate + CoA <=> ADP + Orthophosphate + Succinyl-CoA (R00405, EC 6.2.1.5). Catalysed by succinyl-CoA synthetase alpha subunit: Fphi_0247; succinyl-CoA synthetase beta subunit: Fphi_0246.
Step 8: Succinate <=> Fumarate. Quinone + Succinate <=> Hydroquinone + Fumarate (R02164, EC 1.3.5.1). Catalysed by succinate dehydrogenase flavoprotein subunit: Fphi_0971; succinate dehydrogenase iron-sulfur subunit: Fphi_0972; succinate dehydrogenase cytochrome b subunit: Fphi_0969; succinate dehydrogenase membrane anchor subunit: Fphi_0970.
Step 9: Fumarate <=> (S)-Malate. (S)-Malate <=> Fumarate + H2O (R01082, EC 4.2.1.2). Catalysed by fumarate hydratase, class I: Fphi_0489; fumarate hydratase, class II: Fphi_0604.
Step 10: (S)-Malate <=> Oxaloacetate. (S)-Malate + NAD+ <=> Oxaloacetate + NADH + H+ (R00342, EC 1.1.1.37). Catalysed by malate dehydrogenase: Fphi_1620.

Reaction sequence 4
Step 1: Pyruvate <=> (S)-2-Acetolactate. (S)-2-Acetolactate + CO2 <=> 2 Pyruvate (R00226, EC 2.2.1.6). Catalysed by acetolactate synthase I/II/III large subunit: Fphi_1330, Fphi_1548; acetolactate synthase I/III small subunit: Fphi_1549.
Step 2: (S)-2-Acetolactate <=> 3-Hydroxy-3-methyl-2-oxobutanoic acid (R05071, EC 1.1.1.86). Catalysed by ketol-acid reductoisomerase: Fphi_1550.
Step 3: 3-Hydroxy-3-methyl-2-oxobutanoic acid => (R)-2,3-Dihydroxy-3-methylbutanoate. (R)-2,3-Dihydroxy-3-methylbutanoate + NADP+ <=> 3-Hydroxy-3-methyl-2-oxobutanoic acid + NADPH + H+ (R04440, EC 1.1.1.86). Catalysed by ketol-acid reductoisomerase: Fphi_1550.
Alternative to steps 2-3: (S)-2-Acetolactate => (R)-2,3-Dihydroxy-3-methylbutanoate. (R)-2,3-Dihydroxy-3-methylbutanoate + NADP+ <=> (S)-2-Acetolactate + NADPH + H+ (R04439, EC 1.1.1.86). Catalysed by ketol-acid reductoisomerase: Fphi_1550.
Step 4: (R)-2,3-Dihydroxy-3-methylbutanoate <=> 3-Methyl-2-oxobutanoic acid. (R)-2,3-Dihydroxy-3-methylbutanoate <=> 3-Methyl-2-oxobutanoic acid + H2O (R04441, EC 4.2.1.9). Catalysed by dihydroxy-acid dehydratase: Fphi_1547.
Step 5: 3-Methyl-2-oxobutanoic acid <=> L-Valine. L-Valine + 2-Oxoglutarate <=> 3-Methyl-2-oxobutanoic acid + L-Glutamate (R01214, EC 2.6.1.42). Catalysed by branched-chain amino acid aminotransferase: Fphi_0768.
Step 6: New starting compound: 2-Oxobutanoate <=> (S)-2-Aceto-2-hydroxybutanoate. Pyruvate + 2-Oxobutanoate <=> (S)-2-Aceto-2-hydroxybutanoate + CO2 (R08648, EC 2.2.1.6). Catalysed by acetolactate synthase I/II/III large subunit: Fphi_1330, Fphi_1548; acetolactate synthase I/III small subunit: Fphi_1549.
Step 7: (S)-2-Aceto-2-hydroxybutanoate <=> (R)-3-Hydroxy-3-methyl-2-oxopentanoate (R05069, EC 1.1.1.86). Catalysed by ketol-acid reductoisomerase: Fphi_1550.
Step 8: (R)-3-Hydroxy-3-methyl-2-oxopentanoate => (R)-2,3-Dihydroxy-3-methylpentanoate. (R)-2,3-Dihydroxy-3-methylpentanoate + NADP+ <=> (R)-3-Hydroxy-3-methyl-2-oxopentanoate + NADPH + H+ (R05068, EC 1.1.1.86). Catalysed by ketol-acid reductoisomerase: Fphi_1550.
Step 9: (R)-2,3-Dihydroxy-3-methylpentanoate <=> (S)-3-Methyl-2-oxopentanoic acid. (R)-2,3-Dihydroxy-3-methylpentanoate <=> (S)-3-Methyl-2-oxopentanoic acid + H2O (R05070, EC 4.2.1.9). Catalysed by dihydroxy-acid dehydratase: Fphi_1547.
Step 10: (S)-3-Methyl-2-oxopentanoic acid <=> L-Isoleucine. L-Isoleucine + 2-Oxoglutarate <=> (S)-3-Methyl-2-oxopentanoic acid + L-Glutamate (R02199, EC 2.6.1.42). Catalysed by branched-chain amino acid aminotransferase: Fphi_0768.

Reaction sequence 5
Step 1: 5-Phospho-alpha-D-ribose 1-diphosphate <=> 1-(5-Phospho-D-ribosyl)-ATP. 1-(5-Phospho-D-ribosyl)-ATP + Diphosphate <=> ATP + 5-Phospho-alpha-D-ribose 1-diphosphate (R01071, EC 2.4.2.17). Catalysed by ATP phosphoribosyltransferase: Fphi_0069.
Step 2: 1-(5-Phospho-D-ribosyl)-ATP <=> Phosphoribosyl-AMP. 1-(5-Phospho-D-ribosyl)-ATP + H2O <=> Phosphoribosyl-AMP + Diphosphate (R04035, EC 3.6.1.31). Catalysed by phosphoribosyl-AMP cyclohydrolase / phosphoribosyl-ATP pyrophosphohydrolase: Fphi_0062.
Step 3: Phosphoribosyl-AMP <=> 5-(5-Phospho-D-ribosylaminoformimino)-1-(5-phosphoribosyl)-imidazole-4-carboxamide. Phosphoribosyl-AMP + H2O <=> 5-(5-Phospho-D-ribosylaminoformimino)-1-(5-phosphoribosyl)-imidazole-4-carboxamide (R04037, EC 3.5.4.19). Catalysed by phosphoribosyl-AMP cyclohydrolase / phosphoribosyl-ATP pyrophosphohydrolase: Fphi_0062.
Step 4: 5-(5-Phospho-D-ribosylaminoformimino)-1-(5-phosphoribosyl)-imidazole-4-carboxamide <=> N-(5'-Phospho-D-1'-ribulosylformimino)-5-amino-1-(5''-phospho-D-ribosyl)-4-imidazolecarboxamide (R04640, EC 5.3.1.16). Catalysed by phosphoribosylformimino-5-aminoimidazole carboxamide ribotide isomerase: Fphi_0064.
Step 5: N-(5'-Phospho-D-1'-ribulosylformimino)-5-amino-1-(5''-phospho-D-ribosyl)-4-imidazolecarboxamide <=> D-erythro-1-(Imidazol-4-yl)glycerol 3-phosphate. N-(5'-Phospho-D-1'-ribulosylformimino)-5-amino-1-(5''-phospho-D-ribosyl)-4-imidazolecarboxamide + L-Glutamine <=> D-erythro-1-(Imidazol-4-yl)glycerol 3-phosphate + 1-(5'-Phosphoribosyl)-5-amino-4-imidazolecarboxamide + L-Glutamate (R04558, EC 4.3.2.10). Catalysed by imidazole glycerol-phosphate synthase subunit HisF: Fphi_0063; imidazole glycerol-phosphate synthase subunit HisH: Fphi_0065.
Step 6: D-erythro-1-(Imidazol-4-yl)glycerol 3-phosphate <=> 3-(Imidazol-4-yl)-2-oxopropyl phosphate. D-erythro-1-(Imidazol-4-yl)glycerol 3-phosphate <=> 3-(Imidazol-4-yl)-2-oxopropyl phosphate + H2O (R03457, EC 4.2.1.19). Catalysed by imidazoleglycerol-phosphate dehydratase / histidinol-phosphatase: Fphi_0066.
Step 7: 3-(Imidazol-4-yl)-2-oxopropyl phosphate <=> L-Histidinol phosphate. L-Histidinol phosphate + 2-Oxoglutarate <=> 3-(Imidazol-4-yl)-2-oxopropyl phosphate + L-Glutamate (R03243, EC 2.6.1.9). Catalysed by histidinol-phosphate aminotransferase: Fphi_0067.
Step 8: L-Histidinol phosphate <=> L-Histidinol. L-Histidinol phosphate + H2O <=> L-Histidinol + Orthophosphate (R03013, EC 3.1.3.15). Catalysed by imidazoleglycerol-phosphate dehydratase / histidinol-phosphatase: Fphi_0066.
Step 9: L-Histidinol <=> L-Histidinal. L-Histidinol + NAD+ <=> L-Histidinal + NADH + H+ (R03012, EC 1.1.1.23). Catalysed by histidinol dehydrogenase: Fphi_0068.
Step 10: L-Histidinal <=> L-Histidine. L-Histidinal + H2O + NAD+ <=> L-Histidine + NADH + H+ (R01163, EC 1.1.1.23). Catalysed by histidinol dehydrogenase: Fphi_0068.

Reaction sequence 6
Step 1: Malonyl-[acyl-carrier protein] <=> Malonyl-[acp] methyl ester. S-Adenosyl-L-methionine + Malonyl-[acyl-carrier protein] <=> S-Adenosyl-L-homocysteine + Malonyl-[acp] methyl ester (R09543, EC 2.1.1.197). Catalysed by malonyl-CoA O-methyltransferase: Fphi_0387, Fphi_1801.
Step 2: Malonyl-[acp] methyl ester <=> 3-Ketoglutaryl-[acp] methyl ester. Malonyl-[acp] methyl ester + Malonyl-[acyl-carrier protein] <=> 3-Ketoglutaryl-[acp] methyl ester + CO2 + Acyl-carrier protein (R10115, EC 2.3.1.179, 2.3.1.41). Catalysed by 3-oxoacyl-[acyl-carrier-protein] synthase I: Fphi_1090; 3-oxoacyl-[acyl-carrier-protein] synthase II: Fphi_1093, Fphi_1347.
Step 3: 3-Ketoglutaryl-[acp] methyl ester <=> 3-Hydroxyglutaryl-[acp] methyl ester. 3-Ketoglutaryl-[acp] methyl ester + NADPH + H+ <=> 3-Hydroxyglutaryl-[acp] methyl ester + NADP+ (R10116, EC 1.1.1.100). Catalysed by 3-oxoacyl-[acyl-carrier protein] reductase: Fphi_1092, Fphi_1349.
Step 4: 3-Hydroxyglutaryl-[acp] methyl ester <=> Enoylglutaryl-[acp] methyl ester. 3-Hydroxyglutaryl-[acp] methyl ester <=> Enoylglutaryl-[acp] methyl ester + H2O (R10117, EC 4.2.1.59). Catalysed by 3-hydroxyacyl-[acyl-carrier-protein] dehydratase: Fphi_1199.
Step 5: Enoylglutaryl-[acp] methyl ester <=> Glutaryl-[acp] methyl ester. Enoylglutaryl-[acp] methyl ester + NADPH + H+ <=> Glutaryl-[acp] methyl ester + NADP+ (R10118, EC 1.3.1.10). Catalysed by enoyl-[acyl-carrier protein] reductase I: Fphi_1460.
Step 6: Glutaryl-[acp] methyl ester <=> 3-Ketopimeloyl-[acp] methyl ester. Glutaryl-[acp] methyl ester + Malonyl-[acyl-carrier protein] <=> 3-Ketopimeloyl-[acp] methyl ester + CO2 + Acyl-carrier protein (R10119, EC 2.3.1.179, 2.3.1.41). Catalysed by 3-oxoacyl-[acyl-carrier-protein] synthase I: Fphi_1090; 3-oxoacyl-[acyl-carrier-protein] synthase II: Fphi_1093, Fphi_1347.
Step 7: 3-Ketopimeloyl-[acp] methyl ester <=> 3-Hydroxypimeloyl-[acp] methyl ester. 3-Ketopimeloyl-[acp] methyl ester + NADPH + H+ <=> 3-Hydroxypimeloyl-[acp] methyl ester + NADP+ (R10120, EC 1.1.1.100). Catalysed by 3-oxoacyl-[acyl-carrier protein] reductase: Fphi_1092, Fphi_1349.
Step 8: 3-Hydroxypimeloyl-[acp] methyl ester <=> Enoylpimeloyl-[acp] methyl ester. 3-Hydroxypimeloyl-[acp] methyl ester <=> Enoylpimeloyl-[acp] methyl ester + H2O (R10121, EC 4.2.1.59). Catalysed by 3-hydroxyacyl-[acyl-carrier-protein] dehydratase: Fphi_1199.
Step 9: Enoylpimeloyl-[acp] methyl ester <=> Pimeloyl-[acyl-carrier protein] methyl ester. Enoylpimeloyl-[acp] methyl ester + NADPH + H+ <=> Pimeloyl-[acyl-carrier protein] methyl ester + NADP+ (R10122, EC 1.3.1.10). Catalysed by enoyl-[acyl-carrier protein] reductase I: Fphi_1460.
Step 10: Pimeloyl-[acyl-carrier protein] methyl ester <=> Pimeloyl-[acyl-carrier protein]. Pimeloyl-[acyl-carrier protein] methyl ester + H2O <=> Pimeloyl-[acyl-carrier protein] + Methanol (R09725, EC 3.1.1.85). Catalysed by pimeloyl-[acyl-carrier protein] methyl ester esterase: Fphi_1796.

Reaction sequence 7
Step 1: ADP <=> dADP. dADP + Thioredoxin disulfide + H2O <=> Thioredoxin + ADP (R02017, EC 1.17.4.1). Catalysed by ribonucleoside-diphosphate reductase alpha chain: Fphi_1619; ribonucleoside-diphosphate reductase beta chain: Fphi_1617.
Step 2: dADP <=> dATP. ATP + dADP <=> ADP + dATP (R01137, EC 2.7.4.6). Catalysed by nucleoside-diphosphate kinase: Fphi_0549.
Step 3: New starting compound: GDP <=> dGDP. dGDP + Thioredoxin disulfide + H2O <=> GDP + Thioredoxin (R02019, EC 1.17.4.1). Catalysed by ribonucleoside-diphosphate reductase alpha chain: Fphi_1619; ribonucleoside-diphosphate reductase beta chain: Fphi_1617.
Step 4: dGDP <=> dGTP. ATP + dGDP <=> ADP + dGTP (R01857, EC 2.7.4.6). Catalysed by nucleoside-diphosphate kinase: Fphi_0549.
Step 5: New starting compound: CDP <=> dCDP. dCDP + Thioredoxin disulfide + H2O <=> Thioredoxin + CDP (R02024, EC 1.17.4.1). Catalysed by ribonucleoside-diphosphate reductase alpha chain: Fphi_1619; ribonucleoside-diphosphate reductase beta chain: Fphi_1617.
Step 6: dCDP <=> dCTP. ATP + dCDP <=> ADP + dCTP (R02326, EC 2.7.4.6). Catalysed by nucleoside-diphosphate kinase: Fphi_0549.
Step 7: New starting compound: UDP <=> dUDP. dUDP + Thioredoxin disulfide + H2O <=> Thioredoxin + UDP (R02018, EC 1.17.4.1). Catalysed by ribonucleoside-diphosphate reductase alpha chain: Fphi_1619; ribonucleoside-diphosphate reductase beta chain: Fphi_1617.
Step 8: dUDP <=> dUTP. ATP + dUDP <=> ADP + dUTP (R02331, EC 2.7.4.6). Catalysed by nucleoside-diphosphate kinase: Fphi_0549.

Reaction sequence 8
Step 1: Oxaloacetate <=> Phosphoenolpyruvate. ATP + Oxaloacetate <=> ADP + Phosphoenolpyruvate + CO2 (R00341, EC 4.1.1.49). Catalysed by phosphoenolpyruvate carboxykinase (ATP): Fphi_0297.
Step 2: Phosphoenolpyruvate <=> 2-Phospho-D-glycerate. 2-Phospho-D-glycerate <=> Phosphoenolpyruvate + H2O (R00658, EC 4.2.1.11). Catalysed by enolase 1/2/3: Fphi_0221, Fphi_1902.
Step 3: 2-Phospho-D-glycerate <=> 3-Phospho-D-glycerate (R01518, EC 5.4.2.12). Catalysed by 2,3-bisphosphoglycerate-independent phosphoglycerate mutase: Fphi_0172.
Step 4: 3-Phospho-D-glycerate <=> 3-Phospho-D-glyceroyl phosphate. ATP + 3-Phospho-D-glycerate <=> ADP + 3-Phospho-D-glyceroyl phosphate (R01512, EC 2.7.2.3). Catalysed by phosphoglycerate kinase: Fphi_1357.
Step 5: 3-Phospho-D-glyceroyl phosphate <=> D-Glyceraldehyde 3-phosphate. D-Glyceraldehyde 3-phosphate + Orthophosphate + NAD+ <=> 3-Phospho-D-glyceroyl phosphate + NADH + H+ (R01061, EC 1.2.1.12). Catalysed by glyceraldehyde 3-phosphate dehydrogenase (phosphorylating): Fphi_1356.
Step 6: D-Glyceraldehyde 3-phosphate <=> Glycerone phosphate (R01015, EC 5.3.1.1). Catalysed by triosephosphate isomerase (TIM): Fphi_0977.
Step 7: Glycerone phosphate + D-Glyceraldehyde 3-phosphate <=> D-Fructose 1,6-bisphosphate. D-Fructose 1,6-bisphosphate <=> Glycerone phosphate + D-Glyceraldehyde 3-phosphate (R01068, EC 4.1.2.13). Catalysed by fructose-bisphosphate aldolase, class II: Fphi_1359.
Step 8: D-Fructose 1,6-bisphosphate <=> D-Fructose 6-phosphate. D-Fructose 1,6-bisphosphate + H2O <=> D-Fructose 6-phosphate + Orthophosphate (R00762, EC 3.1.3.11). Catalysed by fructose-1,6-bisphosphatase II: Fphi_0527.

Reaction sequence 9
Step 1: Phosphoenolpyruvate + D-Erythrose 4-phosphate <=> 2-Dehydro-3-deoxy-D-arabino-heptonate 7-phosphate. Phosphoenolpyruvate + D-Erythrose 4-phosphate + H2O <=> 2-Dehydro-3-deoxy-D-arabino-heptonate 7-phosphate + Orthophosphate (R01826, EC 2.5.1.54). Catalysed by 3-deoxy-7-phosphoheptulonate synthase: Fphi_1771.
Step 2: 2-Dehydro-3-deoxy-D-arabino-heptonate 7-phosphate <=> 3-Dehydroquinate. 2-Dehydro-3-deoxy-D-arabino-heptonate 7-phosphate <=> 3-Dehydroquinate + Orthophosphate (R03083, EC 4.2.3.4). Catalysed by 3-dehydroquinate synthase: Fphi_1911.
Step 3: 3-Dehydroquinate <=> 3-Dehydroshikimate. 3-Dehydroquinate <=> 3-Dehydroshikimate + H2O (R03084, EC 4.2.1.10). Catalysed by 3-dehydroquinate dehydratase II: Fphi_0275.
Step 4: 3-Dehydroshikimate <=> Shikimate. Shikimate + NADP+ <=> 3-Dehydroshikimate + NADPH + H+ (R02413, EC 1.1.1.25). Catalysed by shikimate dehydrogenase: Fphi_0755.
Step 5: Shikimate <=> Shikimate 3-phosphate. ATP + Shikimate <=> ADP + Shikimate 3-phosphate (R02412, EC 2.7.1.71). Catalysed by shikimate kinase: Fphi_0005.
Step 6: Shikimate 3-phosphate <=> 5-O-(1-Carboxyvinyl)-3-phosphoshikimate. Phosphoenolpyruvate + Shikimate 3-phosphate <=> Orthophosphate + 5-O-(1-Carboxyvinyl)-3-phosphoshikimate (R03460, EC 2.5.1.19). Catalysed by 3-phosphoshikimate 1-carboxyvinyltransferase: Fphi_1517.
Step 7: 5-O-(1-Carboxyvinyl)-3-phosphoshikimate <=> Chorismate. 5-O-(1-Carboxyvinyl)-3-phosphoshikimate <=> Chorismate + Orthophosphate (R01714, EC 4.2.3.5). Catalysed by chorismate synthase: Fphi_0436.

Reaction sequence 10
Step 1: D-Fructose 6-phosphate <=> D-Glucosamine 6-phosphate. L-Glutamine + D-Fructose 6-phosphate <=> L-Glutamate + D-Glucosamine 6-phosphate (R00768, EC 2.6.1.16). Catalysed by glutamine---fructose-6-phosphate transaminase (isomerizing): Fphi_0039, Fphi_0365.
Step 2: D-Glucosamine 6-phosphate <=> alpha-D-Glucosamine 1-phosphate. alpha-D-Glucosamine 1-phosphate <=> D-Glucosamine 6-phosphate (R02060, EC 5.4.2.10). Catalysed by phosphoglucosamine mutase: Fphi_0976.
Step 3: alpha-D-Glucosamine 1-phosphate <=> N-Acetyl-alpha-D-glucosamine 1-phosphate. Acetyl-CoA + alpha-D-Glucosamine 1-phosphate <=> CoA + N-Acetyl-alpha-D-glucosamine 1-phosphate (R05332, EC 2.3.1.157). Catalysed by bifunctional UDP-N-acetylglucosamine pyrophosphorylase / glucosamine-1-phosphate N-acetyltransferase: Fphi_0366.
Step 4: N-Acetyl-alpha-D-glucosamine 1-phosphate <=> UDP-N-acetyl-alpha-D-glucosamine. UTP + N-Acetyl-alpha-D-glucosamine 1-phosphate <=> Diphosphate + UDP-N-acetyl-alpha-D-glucosamine (R00416, EC 2.7.7.23). Catalysed by bifunctional UDP-N-acetylglucosamine pyrophosphorylase / glucosamine-1-phosphate N-acetyltransferase: Fphi_0366.
Step 5: UDP-N-acetyl-alpha-D-glucosamine <=> UDP-N-acetyl-3-(1-carboxyvinyl)-D-glucosamine. Phosphoenolpyruvate + UDP-N-acetyl-alpha-D-glucosamine <=> UDP-N-acetyl-3-(1-carboxyvinyl)-D-glucosamine + Orthophosphate (R00660, EC 2.5.1.7). Catalysed by UDP-N-acetylglucosamine 1-carboxyvinyltransferase: Fphi_0390.

Name of this pathway: Metabolic pathways - Francisella philomiragia subsp. philomiragia ATCC 25017
KEGG pathway fph01100
Class: Pathway map
